A KEGG organism pathway
Organism: Natronococcus occultus (Prokaryotes > Archaea > Methanobacteriota > Natronococcus) (part 6 of 6)
The steps and any description are KEGG's general ones. This genome's genes are matched to them by orthology.

## Further reactions
- 4-Guanidinobutanamide <=> 4-Guanidinobutanoate. 4-Guanidinobutanamide + H2O <=> 4-Guanidinobutanoate + Ammonia (R03180, EC 3.5.1.4). Catalysed by amidase: Natoc_0309, Natoc_0588, Natoc_0755, Natoc_1216, Natoc_1891, Natoc_2013, Natoc_2312, Natoc_4130.
- Indole <=> L-Tryptophan. L-Tryptophan + H2O <=> Indole + Pyruvate + Ammonia (R00673, EC 4.1.99.1). Catalysed by tryptophanase: Natoc_0009.
- Indole <=> L-Tryptophan. L-Serine + Indole <=> L-Tryptophan + H2O (R00674, EC 4.2.1.20). Catalysed by tryptophan synthase alpha chain: Natoc_0638; tryptophan synthase beta chain: Natoc_0639, Natoc_2089.
- O-Phospho-L-serine <=> L-Cysteine. O-Phospho-L-serine + Hydrogen sulfide <=> L-Cysteine + Orthophosphate (R07274, EC 2.5.1.47). Catalysed by cysteine synthase: Natoc_1559.
- Thiamine <=> 5-(2-Hydroxyethyl)-4-methylthiazole + 4-Amino-5-hydroxymethyl-2-methylpyrimidine. Thiamine + H2O <=> 4-Amino-5-hydroxymethyl-2-methylpyrimidine + 5-(2-Hydroxyethyl)-4-methylthiazole + H+ (R02133, EC 3.5.99.2). Catalysed by thiaminase (transcriptional activator TenA): Natoc_1476, Natoc_1856, Natoc_1857.
- N-Formyl-4-amino-5-aminomethyl-2-methylpyrimidine <=> 4-Amino-5-aminomethyl-2-methylpyrimidine. N-Formyl-4-amino-5-aminomethyl-2-methylpyrimidine + H2O <=> 4-Amino-5-aminomethyl-2-methylpyrimidine + Formate (R11313, EC 3.5.1.-). Catalysed by formylaminopyrimidine deformylase: Natoc_3097.
- 4-Amino-5-aminomethyl-2-methylpyrimidine <=> 4-Amino-5-hydroxymethyl-2-methylpyrimidine. 4-Amino-5-aminomethyl-2-methylpyrimidine + H2O <=> 4-Amino-5-hydroxymethyl-2-methylpyrimidine + Ammonia (R09993, EC 3.5.99.2). Catalysed by thiaminase (transcriptional activator TenA): Natoc_1476, Natoc_1856, Natoc_1857.
- Tryptamine <=> Indole-3-acetaldehyde. Tryptamine + H2O + Oxygen <=> Indole-3-acetaldehyde + Ammonia + Hydrogen peroxide (R02173, EC 1.4.3.4). Catalysed by monoamine oxidase: Natoc_0578.
- Thymidine <=> dTMP. dTMP + H2O <=> Thymidine + Orthophosphate (R01569, EC 3.1.3.5). Catalysed by 5'/3'-nucleotidase: Natoc_0898.
- 7,8-Diaminononanoate <=> 8-Amino-7-(carboxyamino)nonanoate. 7,8-Diaminononanoate + CO2 <=> 8-Amino-7-(carboxyamino)nonanoate (R12933, EC 6.3.3.3). Catalysed by dethiobiotin synthetase: Natoc_4150.
- 3-Oxopimeloyl-CoA <=> Glutaryl-CoA. 3-Oxopimeloyl-CoA + CoA <=> Glutaryl-CoA + Acetyl-CoA (R05586, EC 2.3.1.16). Catalysed by acetyl-CoA acyltransferase: Natoc_0233, Natoc_1952.
- Biotin <=> Biotinyl-5'-AMP. ATP + Biotin <=> Diphosphate + Biotinyl-5'-AMP (R01074, EC 6.3.4.15). Catalysed by BirA family transcriptional regulator, biotin operon repressor / biotin---[acetyl-CoA-carboxylase] ligase: Natoc_2695.
- Biotinyl-5'-AMP <=> Holo-[carboxylase]. Biotinyl-5'-AMP + Apo-[carboxylase] <=> AMP + Holo-[carboxylase] (R05145, EC 6.3.4.15). Catalysed by BirA family transcriptional regulator, biotin operon repressor / biotin---[acetyl-CoA-carboxylase] ligase: Natoc_2695.
- Urea <=> HCO3-. Urea + 2 H2O <=> HCO3- + 2 Ammonia (R13420, EC 3.5.1.5). Catalysed by urease subunit alpha: Natoc_1482; urease subunit beta: Natoc_1483; urease subunit gamma: Natoc_1481.
- HCO3- <=> CO2. HCO3- + H+ <=> CO2 + H2O (R10092, EC 4.2.1.1). Catalysed by carbonic anhydrase: Natoc_0179.
- Starch <=> alpha-D-Glucose. Starch + H2O <=> D-Glucose + Starch (R01790, EC 3.2.1.3). Catalysed by glucoamylase: Natoc_2543.
- S-Adenosyl-L-homocysteine <=> S-Inosyl-L-homocysteine. S-Adenosyl-L-homocysteine + H2O <=> S-Inosyl-L-homocysteine + Ammonia (R00193, EC 3.5.4.28). Catalysed by 5-methylthioadenosine/S-adenosylhomocysteine deaminase: Natoc_1154, Natoc_1851, Natoc_3925.
- 4a-Hydroxytetrahydrobiopterin <=> Dihydrobiopterin. 4a-Hydroxytetrahydrobiopterin <=> Dihydrobiopterin + H2O (R04734, EC 4.2.1.96). Catalysed by 4a-hydroxytetrahydrobiopterin dehydratase: Natoc_1849, Natoc_2033.
- Tetrahydrobiopterin <=> 7,8-Dihydrobiopterin. Tetrahydrobiopterin + NADP+ <=> 7,8-Dihydrobiopterin + NADPH + H+ (R11765, EC 1.5.1.3). Catalysed by dihydrofolate reductase: Natoc_1551.
- Naringenin <=> Naringenin 7-O-beta-D-glucoside. Naringenin 7-O-beta-D-glucoside + H2O <=> Naringenin + beta-D-Glucose (R13081, EC 3.2.1.21). Catalysed by beta-glucosidase: Natoc_1547.
- Tyramine <=> 4-Hydroxyphenylacetaldehyde. Tyramine + H2O + Oxygen <=> 4-Hydroxyphenylacetaldehyde + Ammonia + Hydrogen peroxide (R02382, EC 1.4.3.21, 1.4.3.4). Catalysed by monoamine oxidase: Natoc_0578; primary-amine oxidase: Natoc_0595, Natoc_1202, Natoc_1215.
- 1,3-Diaminopropane <=> 3-Aminopropanal. 1,3-Diaminopropane + Oxygen + H2O <=> 3-Aminopropanal + Ammonia + Hydrogen peroxide (R03139, EC 1.4.3.21). Catalysed by primary-amine oxidase: Natoc_0595, Natoc_1202, Natoc_1215.
- (S)-4-Hydroxymandelonitrile <=> Dhurrin. Dhurrin + H2O <=> (S)-4-Hydroxymandelonitrile + beta-D-Glucose (R10035, EC 3.2.1.21). Catalysed by beta-glucosidase: Natoc_1547.
- Formaldehyde <=> Formate. Formaldehyde + NAD+ + H2O <=> Formate + NADH + H+ (R00604, EC 1.2.1.46). Catalysed by glutathione-independent formaldehyde dehydrogenase: Natoc_3781.
- D-Galactaro-1,4-lactone <=> 5-Dehydro-4-deoxy-D-glucarate (R10847, EC 5.5.1.27). Catalysed by D-galactarolactone cycloisomerase: Natoc_1246.
- Molybdoenzyme molybdenum cofactor <=> Guanylyl molybdenum cofactor. Molybdoenzyme molybdenum cofactor + GTP <=> Guanylyl molybdenum cofactor + Diphosphate (R11581, EC 2.7.7.77). Catalysed by molybdenum cofactor guanylyltransferase: Natoc_3782.
- Molybdoenzyme molybdenum cofactor <=> Cytidylyl molybdenum cofactor. Molybdoenzyme molybdenum cofactor + CTP <=> Cytidylyl molybdenum cofactor + Diphosphate (R11582, EC 2.7.7.76). Catalysed by molybdenum cofactor cytidylyltransferase: Natoc_3135.
- Dopamine <=> 3,4-Dihydroxyphenylacetaldehyde. Dopamine + H2O + Oxygen <=> 3,4-Dihydroxyphenylacetaldehyde + Ammonia + Hydrogen peroxide (R04300, EC 1.4.3.21, 1.4.3.4). Catalysed by monoamine oxidase: Natoc_0578; primary-amine oxidase: Natoc_0595, Natoc_1202, Natoc_1215.
- 3-Methoxytyramine <=> 3-Methoxy-4-hydroxyphenylacetaldehyde. 3-Methoxytyramine + H2O + Oxygen <=> 3-Methoxy-4-hydroxyphenylacetaldehyde + Hydrogen peroxide + Ammonia (R04890, EC 1.4.3.4). Catalysed by monoamine oxidase: Natoc_0578.
- gamma-L-Glutamyl-L-cysteine <=> Bis-gamma-glutamylcystine. 2 gamma-L-Glutamyl-L-cysteine + NADP+ <=> Bis-gamma-glutamylcystine + NADPH + H+ (R02742, EC 1.8.1.13). Catalysed by bis-gamma-glutamylcystine reductase: Natoc_2182.
- Propanoate <=> Propanoyl-CoA. ATP + Propanoate + CoA <=> ADP + Orthophosphate + Propanoyl-CoA (R00920, EC 6.2.1.13). Catalysed by acetate---CoA ligase (ADP-forming): Natoc_1593.
- Propanoate <=> Propanoyl-CoA. ATP + Propanoate + CoA <=> AMP + Diphosphate + Propanoyl-CoA (R00925, EC 6.2.1.1). Catalysed by acetyl-CoA synthetase: Natoc_0597, Natoc_1125, Natoc_1127, Natoc_1204, Natoc_1494, Natoc_2052, Natoc_3629.
- myo-Inositol 4-phosphate <=> myo-Inositol. myo-Inositol 4-phosphate + H2O <=> myo-Inositol + Orthophosphate (R01186, EC 3.1.3.25). Catalysed by myo-inositol-1(or 4)-monophosphatase: Natoc_2845, Natoc_3757, Natoc_3856.
- 4-Aminobutyraldehyde <=> 4-Aminobutanoate. 4-Aminobutyraldehyde + NADP+ + H2O <=> 4-Aminobutanoate + NADPH + H+ (R01986, EC 1.2.1.3). Catalysed by aldehyde dehydrogenase (NAD+): Natoc_0759, Natoc_2036, Natoc_3322, Natoc_4346.
- 4-Aminobutyraldehyde <=> 4-Aminobutanoate. 4-Aminobutyraldehyde + NAD+ + H2O <=> 4-Aminobutanoate + NADH + H+ (R02549, EC 1.2.1.3). Catalysed by aldehyde dehydrogenase (NAD+): Natoc_0759, Natoc_2036, Natoc_3322, Natoc_4346.
- N-Methylputrescine <=> 1-Methylpyrrolinium. N-Methylputrescine + Oxygen + H+ <=> 1-Methylpyrrolinium + Hydrogen peroxide + Ammonia (R04027, EC 1.4.3.21). Catalysed by primary-amine oxidase: Natoc_0595, Natoc_1202, Natoc_1215.
- L-Noradrenaline <=> 3,4-Dihydroxymandelaldehyde. L-Noradrenaline + H2O + Oxygen <=> 3,4-Dihydroxymandelaldehyde + Ammonia + Hydrogen peroxide (R02532, EC 1.4.3.4). Catalysed by monoamine oxidase: Natoc_0578.
- 3,4-Dihydroxymandelaldehyde <=> L-Adrenaline. L-Adrenaline + H2O + Oxygen <=> 3,4-Dihydroxymandelaldehyde + Methylamine + Hydrogen peroxide (R02919, EC 1.4.3.4). Catalysed by monoamine oxidase: Natoc_0578.
- L-Metanephrine <=> 3-Methoxy-4-hydroxyphenylglycolaldehyde. L-Metanephrine + H2O + Oxygen <=> 3-Methoxy-4-hydroxyphenylglycolaldehyde + Hydrogen peroxide + Methylamine (R04894, EC 1.4.3.4). Catalysed by monoamine oxidase: Natoc_0578.
- 3,4-Dihydroxymandelaldehyde <=> 3,4-Dihydroxyphenylethyleneglycol. 3,4-Dihydroxyphenylethyleneglycol + NAD+ <=> 3,4-Dihydroxymandelaldehyde + NADH + H+ (R04880, EC 1.1.1.1). Catalysed by alcohol dehydrogenase: Natoc_2766.
- L-Normetanephrine <=> 3-Methoxy-4-hydroxyphenylglycolaldehyde. L-Normetanephrine + H2O + Oxygen <=> 3-Methoxy-4-hydroxyphenylglycolaldehyde + Ammonia + Hydrogen peroxide (R04893, EC 1.4.3.4). Catalysed by monoamine oxidase: Natoc_0578.
- Creatinine <=> Creatine. Creatinine + H2O <=> Creatine (R01884, EC 3.5.2.10). Catalysed by creatinine amidohydrolase: Natoc_0282, Natoc_0663, Natoc_2540, Natoc_3116.
- N-Methylhydantoin <=> N-Carbamoylsarcosine. ATP + N-Methylhydantoin + 2 H2O <=> ADP + Orthophosphate + N-Carbamoylsarcosine (R03187, EC 3.5.2.14). Catalysed by N-methylhydantoinase A: Natoc_2436; N-methylhydantoinase B: Natoc_2437.
- Raffinose <=> Melibiose. Raffinose + H2O <=> Melibiose + D-Fructose (R02410, EC 3.2.1.26). Catalysed by beta-fructofuranosidase: Natoc_3598.
- Stachyose <=> D-Gal alpha 1->6D-Gal alpha 1->6D-Glucose. Stachyose + H2O <=> D-Gal alpha 1->6D-Gal alpha 1->6D-Glucose + D-Fructose (R03635, EC 3.2.1.26). Catalysed by beta-fructofuranosidase: Natoc_3598.
- sn-Glycerol 3-phosphate <=> Glycerol. ATP + Glycerol <=> ADP + sn-Glycerol 3-phosphate (R00847, EC 2.7.1.30). Catalysed by glycerol kinase: Natoc_2644.
- sn-Glycerol 3-phosphate <=> Glycerone phosphate. sn-Glycerol 3-phosphate + FAD <=> Glycerone phosphate + FADH2 (R00848, EC 1.1.5.3). Catalysed by glycerol-3-phosphate dehydrogenase: Natoc_1446.
- 4-Deoxy-L-threo-hex-4-enopyranuronate <=> 5-Dehydro-4-deoxy-D-glucuronate (R13196, EC 4.2.99.25). Catalysed by unsaturated pyranuronate lyase: Natoc_0378, Natoc_1220.
- Ethanolamine <=> Acetaldehyde. Ethanolamine <=> Acetaldehyde + Ammonia (R00749, EC 4.3.1.7). Catalysed by ethanolamine ammonia-lyase large subunit: Natoc_0229; ethanolamine ammonia-lyase small subunit: Natoc_0230; ethanolamine utilization protein EutA: Natoc_0231.
- CDP-diacylglycerol <=> Phosphatidylglycerophosphate. CDP-diacylglycerol + sn-Glycerol 3-phosphate <=> CMP + Phosphatidylglycerophosphate (R01801, EC 2.7.8.5). Catalysed by CDP-diacylglycerol---glycerol-3-phosphate 3-phosphatidyltransferase: Natoc_1640.
- Cardiolipin <=> Phosphatidylglycerol. 2 Phosphatidylglycerol <=> Cardiolipin + Glycerol (R07390, EC 2.7.8.-). Catalysed by cardiolipin synthase A/B: Natoc_0837.
- D-Glucose 6-phosphate <=> D-Glucose. ATP + D-Glucose <=> ADP + D-Glucose 6-phosphate (R00299, EC 2.7.1.2). Catalysed by glucokinase: Natoc_2130.
- D-Glucose 6-phosphate <=> D-Fructose 6-phosphate (R00771, EC 5.3.1.9). Catalysed by glucose-6-phosphate isomerase: Natoc_0796.
- Glutathione <=> Cys-Gly. Glutathione + H2O <=> Cys-Gly + L-Glutamate (R00494, EC 3.4.19.13). Catalysed by gamma-glutamyltranspeptidase / glutathione hydrolase: Natoc_0701, Natoc_1675, Natoc_2939, Natoc_3812.
- Glutathione <=> (5-L-Glutamyl)-L-amino acid. Glutathione + L-Amino acid <=> Cys-Gly + (5-L-Glutamyl)-L-amino acid (R01262, EC 2.3.2.2). Catalysed by gamma-glutamyltranspeptidase / glutathione hydrolase: Natoc_0701, Natoc_1675, Natoc_2939, Natoc_3812.
- R-S-Glutathione <=> R-S-Cysteinylglycine. R-S-Glutathione + H2O <=> R-S-Cysteinylglycine + L-Glutamate (R03916, EC 2.3.2.2). Catalysed by gamma-glutamyltranspeptidase / glutathione hydrolase: Natoc_0701, Natoc_1675, Natoc_2939, Natoc_3812.
- (R)-2,3-Dihydroxypropane-1-sulfonate <=> (2R)-3-Sulfolactate. (R)-2,3-Dihydroxypropane-1-sulfonate + 2 NAD+ + H2O <=> (2R)-3-Sulfolactate + 2 NADH + 2 H+ (R09545, EC 1.1.1.308). Catalysed by sulfopropanediol 3-dehydrogenase: Natoc_2917.
- (R)-Malate <=> Pyruvate. (R)-Malate + NAD+ <=> Pyruvate + CO2 + NADH + H+ (R00215, EC 1.1.1.83). Catalysed by tartrate dehydrogenase/decarboxylase / D-malate dehydrogenase: Natoc_4310.
- 4-Hydroxy-2-oxoglutarate <=> Glyoxylate. 4-Hydroxy-2-oxoglutarate <=> Pyruvate + Glyoxylate (R00470, EC 4.1.3.42). Catalysed by 2-dehydro-3-deoxyphosphogluconate aldolase / (4S)-4-hydroxy-2-oxoglutarate aldolase: Natoc_2545.
- L-Asparagine <=> L-Aspartate. L-Asparagine + H2O <=> L-Aspartate + Ammonia (R00485, EC 3.5.1.1). Catalysed by L-asparaginase / beta-aspartyl-peptidase: Natoc_0385.
- Formamide <=> Ammonia. Formamide + H2O <=> Formate + Ammonia (R00524, EC 3.5.1.49). Catalysed by formamidase: Natoc_0098, Natoc_4281.
- L-Asparagine <=> L-Aspartate. ATP + L-Aspartate + L-Glutamine + H2O <=> AMP + Diphosphate + L-Asparagine + L-Glutamate (R00578, EC 6.3.5.4). Catalysed by asparagine synthase (glutamine-hydrolysing): Natoc_0339, Natoc_1632, Natoc_1892, Natoc_2315, Natoc_2776.
- ITP <=> IDP. ITP + H2O <=> IDP + Orthophosphate (R00719, EC 3.6.1.73). Catalysed by inosine/xanthosine triphosphatase: Natoc_0621.
- ITP <=> IMP. ITP + H2O <=> IMP + Diphosphate (R00720, EC 3.6.1.66). Catalysed by XTP/dITP diphosphohydrolase: Natoc_2159.
- ITP <=> IDP. ATP + IDP <=> ADP + ITP (R00722, EC 2.7.4.6). Catalysed by nucleoside-diphosphate kinase: Natoc_1781.
- Ethanol <=> Acetaldehyde. Ethanol + NAD+ <=> Acetaldehyde + NADH + H+ (R00754, EC 1.1.1.1). Catalysed by alcohol dehydrogenase: Natoc_2766.
- ADP-ribose <=> D-Ribose 5-phosphate. ADP-ribose + H2O <=> AMP + D-Ribose 5-phosphate (R01054, EC 3.6.1.13, 3.6.1.-). Catalysed by ADP-ribose diphosphatase: Natoc_0813, Natoc_2492.
- O-Acetyl-L-homoserine <=> L-Homocysteine. O-Acetyl-L-homoserine + Hydrogen sulfide <=> L-Homocysteine + Acetate (R01287, EC 2.5.1.49). Catalysed by O-acetylhomoserine (thiol)-lyase: Natoc_0447, Natoc_3945.
- D-Xylonate <=> 2-Dehydro-3-deoxy-D-xylonate. D-Xylonate <=> 2-Dehydro-3-deoxy-D-xylonate + H2O (R02429, EC 4.2.1.82). Catalysed by D-xylonate dehydratase: Natoc_3154.
- 2-Dehydro-3-deoxy-D-xylonate <=> 2,5-Dioxopentanoate. 2-Dehydro-3-deoxy-D-xylonate <=> 2,5-Dioxopentanoate + H2O (R09186, EC 4.2.1.141). Catalysed by 2-dehydro-3-deoxy-D-arabinonate dehydratase: Natoc_3152.
- D-Xylose <=> D-Xylono-1,4-lactone. D-Xylose + NADP+ <=> D-Xylono-1,4-lactone + NADPH + H+ (R12643, EC 1.1.1.424). Catalysed by D-xylose 1-dehydrogenase (NADP+, D-xylono-1,4-lactone-forming): Natoc_1104, Natoc_3157.
- Cob(I)alamin <=> Cobamide coenzyme. ATP + Cob(I)alamin <=> Triphosphate + Cobamide coenzyme (R01492, EC 2.5.1.17). Catalysed by cob(I)alamin adenosyltransferase: Natoc_2843; cob(I)alamin adenosyltransferase: Natoc_3219.
- Deoxycytidine <=> dCMP. dCMP + H2O <=> Deoxycytidine + Orthophosphate (R01664, EC 3.1.3.5). Catalysed by 5'/3'-nucleotidase: Natoc_0898.
- Pyridoxal <=> Pyridoxine. Pyridoxine + NADP+ <=> Pyridoxal + NADPH + H+ (R01708, EC 1.1.1.65). Catalysed by pyridoxine 4-dehydrogenase: Natoc_0293.
- (R)-S-Lactoylglutathione <=> (R)-Lactate. (R)-S-Lactoylglutathione + H2O <=> Glutathione + (R)-Lactate (R01736, EC 3.1.2.6). Catalysed by hydroxyacylglutathione hydrolase: Natoc_1776.
- 2-Keto-D-gluconic acid <=> D-Gluconic acid. D-Gluconic acid + FAD <=> 2-Keto-D-gluconic acid + FADH2 (R01741, EC 1.1.99.3). Catalysed by gluconate 2-dehydrogenase alpha chain: Natoc_2871.
- O-Acetyl-L-homoserine <=> L-Homoserine. Acetyl-CoA + L-Homoserine <=> CoA + O-Acetyl-L-homoserine (R01776, EC 2.3.1.31). Catalysed by homoserine O-acetyltransferase/O-succinyltransferase: Natoc_3944, Natoc_4129.
- O-Acetyl-L-homoserine <=> L-Homocysteine. O-Acetyl-L-homoserine + Thiosulfate + Thioredoxin + H+ <=> L-Homocysteine + Sulfite + Thioredoxin disulfide + Acetate (R02026). Catalysed by O-acetylhomoserine (thiol)-lyase: Natoc_0447, Natoc_3945.
- Imidazole-4-acetaldehyde <=> Imidazole-4-acetate. Imidazole-4-acetaldehyde + NAD+ + H2O <=> Imidazole-4-acetate + NADH + H+ (R04065, EC 1.2.1.3). Catalysed by aldehyde dehydrogenase (NAD+): Natoc_0759, Natoc_2036, Natoc_3322, Natoc_4346.
- N-Methylhistamine <=> Methylimidazole acetaldehyde. N-Methylhistamine + H2O + Oxygen <=> Methylimidazole acetaldehyde + Ammonia + Hydrogen peroxide (R04674, EC 1.4.3.4). Catalysed by monoamine oxidase: Natoc_0578.
- Nicotinamide-beta-riboside <=> Nicotinamide D-ribonucleotide. Nicotinamide D-ribonucleotide + H2O <=> Nicotinamide-beta-riboside + Orthophosphate (R02323, EC 3.1.3.5). Catalysed by 5'/3'-nucleotidase: Natoc_0898.
- Nicotinamide D-ribonucleotide <=> NAD+. ATP + Nicotinamide D-ribonucleotide <=> Diphosphate + NAD+ (R00137, EC 2.7.7.1). Catalysed by nicotinamide-nucleotide adenylyltransferase: Natoc_0645.
- Nicotinamide D-ribonucleotide <=> Nicotinate D-ribonucleotide. Nicotinamide D-ribonucleotide + H2O <=> Nicotinate D-ribonucleotide + Ammonia (R02322, EC 3.5.1.42). Catalysed by nicotinamide-nucleotide amidase: Natoc_2572.
- Deoxycytidine <=> Deoxyuridine. Deoxycytidine + H2O <=> Deoxyuridine + Ammonia (R02485, EC 3.5.4.5). Catalysed by cytidine deaminase: Natoc_1381.
- Deoxyuridine <=> dUMP. dUMP + H2O <=> Deoxyuridine + Orthophosphate (R02102, EC 3.1.3.5). Catalysed by 5'/3'-nucleotidase: Natoc_0898.
- Deoxyuridine <=> Uracil. Deoxyuridine + Orthophosphate <=> Uracil + 2-Deoxy-D-ribose 1-phosphate (R02484, EC 2.4.2.3). Catalysed by uridine phosphorylase: Natoc_1384.
- (R)-S-Lactoylglutathione <=> Methylglyoxal. (R)-S-Lactoylglutathione <=> Glutathione + Methylglyoxal (R02530, EC 4.4.1.5). Catalysed by lactoylglutathione lyase: Natoc_1347, Natoc_4309.
- beta-D-Fructose 6-phosphate <=> alpha-D-Glucose 6-phosphate. alpha-D-Glucose 6-phosphate <=> beta-D-Fructose 6-phosphate (R02740, EC 5.3.1.9). Catalysed by glucose-6-phosphate isomerase: Natoc_0796.
- 2-Deoxy-D-ribose 1-phosphate <=> 2-Deoxy-D-ribose 5-phosphate (R02749, EC 5.4.2.7). Catalysed by phosphopentomutase: Natoc_1376.
- 2-Deoxy-D-ribose 5-phosphate <=> D-Glyceraldehyde 3-phosphate. 2-Deoxy-D-ribose 5-phosphate <=> D-Glyceraldehyde 3-phosphate + Acetaldehyde (R01066, EC 4.1.2.4). Catalysed by deoxyribose-phosphate aldolase: Natoc_0403.
- 3-Oxoacyl-[acyl-carrier protein] <=> (3R)-3-Hydroxyacyl-[acyl-carrier protein]. (3R)-3-Hydroxyacyl-[acyl-carrier protein] + NADP+ <=> 3-Oxoacyl-[acyl-carrier protein] + NADPH + H+ (R02767, EC 1.1.1.100). Catalysed by 3-oxoacyl-[acyl-carrier protein] reductase: Natoc_1245, Natoc_1370, Natoc_2134, Natoc_2477, Natoc_4140, Natoc_4238.
- XTP <=> Xanthosine 5'-phosphate. XTP + H2O <=> Xanthosine 5'-phosphate + Diphosphate (R02720, EC 3.6.1.66). Catalysed by XTP/dITP diphosphohydrolase: Natoc_2159.
- 5-Hydroxyindoleacetaldehyde <=> Serotonin. Serotonin + H2O + Oxygen <=> 5-Hydroxyindoleacetaldehyde + Ammonia + Hydrogen peroxide (R02908, EC 1.4.3.4). Catalysed by monoamine oxidase: Natoc_0578.
- Reduced coenzyme F420 <=> Coenzyme F420. Coenzyme F420 + Hydrogen <=> Reduced coenzyme F420 (R03025, EC 1.12.98.1). Catalysed by coenzyme F420 hydrogenase subunit beta: Natoc_0114, Natoc_4170.
- 4-Trimethylammoniobutanal <=> 4-Trimethylammoniobutanoate. 4-Trimethylammoniobutanal + NAD+ + H2O <=> 4-Trimethylammoniobutanoate + NADH + H+ (R03283, EC 1.2.1.3). Catalysed by aldehyde dehydrogenase (NAD+): Natoc_0759, Natoc_2036, Natoc_3322, Natoc_4346.
- 3'-AMP <=> Adenosine. 3'-AMP + H2O <=> Adenosine + Orthophosphate (R01562, EC 3.1.3.6). Catalysed by 5'/3'-nucleotidase: Natoc_0898.
- 3'-UMP <=> Uridine. 3'-UMP + H2O <=> Uridine + Orthophosphate (R01877, EC 3.1.3.6). Catalysed by 5'/3'-nucleotidase: Natoc_0898.
- Carbamate <=> Carbamoyl phosphate. ATP + Carbamate <=> ADP + Carbamoyl phosphate (R01395, EC 6.3.5.5). Catalysed by carbamoyl-phosphate synthase large subunit: Natoc_2218; carbamoyl-phosphate synthase small subunit: Natoc_0774.
- L-Selenocysteine <=> L-Alanine + Hydrogen selenide. L-Selenocysteine + Reduced acceptor <=> Hydrogen selenide + L-Alanine + Acceptor (R03599, EC 4.4.1.16). Catalysed by cysteine desulfurase / selenocysteine lyase: Natoc_0100, Natoc_3669.
- Aminoacetone <=> Methylglyoxal. Aminoacetone + H2O + Oxygen <=> Methylglyoxal + Ammonia + Hydrogen peroxide (R02529, EC 1.4.3.21, 1.4.3.4). Catalysed by monoamine oxidase: Natoc_0578; primary-amine oxidase: Natoc_0595, Natoc_1202, Natoc_1215.
- Glutaminyl-tRNA <=> L-Glutamyl-tRNA(Gln). Glutaminyl-tRNA + L-Glutamate + Orthophosphate + ADP <=> L-Glutamyl-tRNA(Gln) + L-Glutamine + ATP + H2O (R03905, EC 6.3.5.7). Catalysed by glutamyl-tRNA(Gln) amidotransferase subunit E: Natoc_1718.
- 3'-CMP <=> Cytidine. 3'-CMP + H2O <=> Cytidine + Orthophosphate (R02370, EC 3.1.3.6). Catalysed by 5'/3'-nucleotidase: Natoc_0898.
- 2-Methylbut-2-enoyl-CoA <=> (S)-2-Methylbutanoyl-CoA. (S)-2-Methylbutanoyl-CoA + Acceptor <=> 2-Methylbut-2-enoyl-CoA + Reduced acceptor (R03172, EC 1.3.8.7). Catalysed by acyl-CoA dehydrogenase: Natoc_2756.
- 5-Hydroxyindoleacetaldehyde <=> 5-Hydroxyindoleacetate. 5-Hydroxyindoleacetaldehyde + NAD+ + H2O <=> 5-Hydroxyindoleacetate + H+ + NADH (R04903, EC 1.2.1.3). Catalysed by aldehyde dehydrogenase (NAD+): Natoc_0759, Natoc_2036, Natoc_3322, Natoc_4346.
- 5-Hydroxykynurenamine <=> 4,6-Dihydroxyquinoline. 5-Hydroxykynurenamine + H2O + Oxygen <=> 4,6-Dihydroxyquinoline + Ammonia + Hydrogen peroxide + H2O (R04908, EC 1.4.3.4). Catalysed by monoamine oxidase: Natoc_0578.
- Se-Methyl-L-selenocysteine <=> Methaneselenol. Se-Methyl-L-selenocysteine + H2O <=> Pyruvate + Ammonia + Methaneselenol (R09366, EC 4.4.1.1). Catalysed by cystathionine gamma-lyase: Natoc_2590.
- Selenohomocysteine <=> L-Selenomethionine. Selenohomocysteine + 5-Methyltetrahydropteroyltri-L-glutamate <=> L-Selenomethionine + Tetrahydropteroyltri-L-glutamate (R09365, EC 2.1.1.14). Catalysed by 5-methyltetrahydropteroyltriglutamate--homocysteine methyltransferase: Natoc_2600, Natoc_2601, Natoc_4231.
- L-Selenomethionine <=> Methaneselenol. L-Selenomethionine + H2O <=> Methaneselenol + Ammonia + 2-Oxobutanoate (R04770, EC 4.4.1.1). Catalysed by cystathionine gamma-lyase: Natoc_2590.
- L-Selenomethionine <=> Selenomethionyl-tRNA(Met). ATP + L-Selenomethionine + tRNA(Met) <=> AMP + Diphosphate + Selenomethionyl-tRNA(Met) (R04773, EC 6.1.1.10). Catalysed by methionyl-tRNA synthetase: Natoc_0612.
- Guanosine 3'-phosphate <=> Guanosine. Guanosine 3'-phosphate + H2O <=> Guanosine + Orthophosphate (R02148, EC 3.1.3.6). Catalysed by 5'/3'-nucleotidase: Natoc_0898.
- Ethanol <=> Acetaldehyde. Ethanol + 2 Ferricytochrome c <=> 2 Ferrocytochrome c + Acetaldehyde + 2 H+ (R05198, EC 1.1.2.8). Catalysed by alcohol dehydrogenase (cytochrome c): Natoc_1762.
- trans-3-Chloroacrylic acid <=> trans-3-Chloroallyl aldehyde. trans-3-Chloroallyl aldehyde + H2O <=> trans-3-Chloroacrylic acid + 2 H+ (R05237, EC 1.2.1.3). Catalysed by aldehyde dehydrogenase (NAD+): Natoc_0759, Natoc_2036, Natoc_3322, Natoc_4346.
- trans-3-Chloroallyl aldehyde <=> trans-3-Chloro-2-propene-1-ol. trans-3-Chloro-2-propene-1-ol + NAD+ <=> trans-3-Chloroallyl aldehyde + NADH + H+ (R05233, EC 1.1.1.1). Catalysed by alcohol dehydrogenase: Natoc_2766.
- cis-3-Chloroacrylic acid <=> cis-3-Chloroallyl aldehyde. cis-3-Chloroallyl aldehyde + H2O <=> cis-3-Chloroacrylic acid + 2 H+ (R05238, EC 1.2.1.3). Catalysed by aldehyde dehydrogenase (NAD+): Natoc_0759, Natoc_2036, Natoc_3322, Natoc_4346.
- cis-3-Chloroallyl aldehyde <=> cis-3-Chloro-2-propene-1-ol. cis-3-Chloro-2-propene-1-ol + NAD+ <=> cis-3-Chloroallyl aldehyde + NADH + H+ (R05234, EC 1.1.1.1). Catalysed by alcohol dehydrogenase: Natoc_2766.
- Chloroacetic acid <=> Chloroacetaldehyde. Chloroacetaldehyde + NAD+ + H2O <=> Chloroacetic acid + NADH + H+ (R05286, EC 1.2.1.3). Catalysed by aldehyde dehydrogenase (NAD+): Natoc_0759, Natoc_2036, Natoc_3322, Natoc_4346.
- Chloroacetaldehyde <=> 2-Chloroethanol. 2-Chloroethanol + 2 Ferricytochrome c <=> Chloroacetaldehyde + 2 Ferrocytochrome c + 2 H+ (R05285, EC 1.1.2.8). Catalysed by alcohol dehydrogenase (cytochrome c): Natoc_1762.
- Chloroacetic acid <=> Glycolate. Chloroacetic acid + H2O <=> Glycolate + Hydrochloric acid (R05287, EC 3.8.1.2). Catalysed by 2-haloacid dehalogenase: Natoc_0117.
- 4-Chlorocatechol <=> 5-Chloro-2-hydroxymuconic semialdehyde. 4-Chlorocatechol + Oxygen <=> 5-Chloro-2-hydroxymuconic semialdehyde (R05406, EC 1.13.11.2). Catalysed by catechol 2,3-dioxygenase: Natoc_1236.
- Cobalt-precorrin 3 <=> Cobalt-precorrin 4. Cobalt-precorrin 3 + S-Adenosyl-L-methionine <=> Cobalt-precorrin 4 + S-Adenosyl-L-homocysteine (R05809, EC 2.1.1.131). Catalysed by precorrin-3B C17-methyltransferase / cobalt-factor III methyltransferase: Natoc_4258, Natoc_4259.
- L-Allothreonine <=> Glycine. L-Allothreonine <=> Glycine + Acetaldehyde (R06171, EC 4.1.2.48). Catalysed by threonine aldolase: Natoc_0137.
- (R,R)-Tartaric acid <=> 2-Hydroxy-3-oxosuccinate. (R,R)-Tartaric acid + NAD+ <=> 2-Hydroxy-3-oxosuccinate + NADH + H+ (R06180, EC 1.1.1.93). Catalysed by tartrate dehydrogenase/decarboxylase / D-malate dehydrogenase: Natoc_4310.
- 1D-chiro-Inositol <=> 1-Keto-D-chiro-inositol. 1D-chiro-Inositol + NAD+ <=> 1-Keto-D-chiro-inositol + NADH + H+ (R09951, EC 1.1.1.369). Catalysed by myo-inositol 2-dehydrogenase / D-chiro-inositol 1-dehydrogenase: Natoc_3383.
- Linamarin <=> Acetone cyanohydrin. Linamarin + H2O <=> Acetone cyanohydrin + beta-D-Glucose (R10040, EC 3.2.1.21). Catalysed by beta-glucosidase: Natoc_1547.
- Propan-2-ol <=> Acetone. Propan-2-ol + NAD+ <=> Acetone + NADH + H+ (R10703, EC 1.1.1.-). Catalysed by NAD+-dependent secondary alcohol dehydrogenase Adh1: Natoc_4036.
- (S)-2-Aminobutanoate <=> 2-Oxobutanoate. (S)-2-Aminobutanoate + 2-Oxoglutarate <=> 2-Oxobutanoate + L-Glutamate (R10991, EC 2.6.1.42). Catalysed by branched-chain amino acid aminotransferase: Natoc_0688, Natoc_2628.
- Oxamate <=> Oxalate. Oxamate + H2O <=> Oxalate + Ammonia (R11617, EC 3.5.1.126). Catalysed by oxamate amidohydrolase: Natoc_3328.
- Daidzin <=> Daidzein. Daidzin + H2O <=> Daidzein + beta-D-Glucose (R13051, EC 3.2.1.21). Catalysed by beta-glucosidase: Natoc_1547.

## Other genes on the map
- Natoc_2446: ATP synthase, H subunit [K02107]
- Natoc_2449: archaeal/vacuolar-type H+-ATPase subunit E [K02121]
- Natoc_2451: archaeal/vacuolar-type H+-ATPase subunit F [K02122]
- Natoc_2447: archaeal/vacuolar-type H+-ATPase subunit I [K02123]
- Natoc_2448: F0F1-type ATP synthase, subunit c/archaeal/vacuolar-type H+-ATPase, subunit K [K02124]
- Natoc_0302: heme/copper-type cytochrome/quinol oxidase, subunit 1 [K02274; EC 7.1.1.9]
- Natoc_0303: heme/copper-type cytochrome/quinol oxidase, subunit 2 [K02275; EC 7.1.1.9]
- Natoc_3453: cytochrome c oxidase, subunit II [K02275; EC 7.1.1.9]
- Natoc_0738: ferredoxin, (2Fe-2S) [K02639]
- Natoc_3862: ferredoxin [K02639]
- Natoc_4144: ferredoxin [K02639]
- Natoc_3440: NADH dehydrogenase, FAD-containing subunit [K03885; EC 1.6.5.9]
- Natoc_2010: heme/copper-type cytochrome/quinol oxidase, subunit 1 [K15408; EC 7.1.1.9]
- Natoc_3454: heme/copper-type cytochrome/quinol oxidase, subunit 1 [K15408; EC 7.1.1.9]
- Natoc_3376: DoxX family protein [K16937; EC 1.8.5.2]
- Natoc_3498: DoxX family protein [K16937; EC 1.8.5.2]
- Natoc_2546: theronine dehydrogenase-like Zn-dependent dehydrogenase [K22969; EC 1.1.1.47]
- Natoc_1923: TIGR00300 family protein [K28013; EC 4.3.1.12]

The pathway described above: Metabolic pathways - Natronococcus occultus
KEGG pathway nou01100

## Modules complete in this genome
- Valine/isoleucine biosynthesis, pyruvate => valine / 2-oxobutanoate => isoleucine (M00019)
- Cysteine biosynthesis, serine => cysteine (M00021)
- Tryptophan biosynthesis, chorismate => tryptophan (M00023)
- C10-C20 isoprenoid biosynthesis, bacteria (M00364)
- C10-C20 isoprenoid biosynthesis, archaea (M00365)
- Histidine biosynthesis, PRPP => histidine (M00026)
- De novo purine biosynthesis, PRPP + glutamine => IMP (M00048)
- Adenine ribonucleotide biosynthesis, IMP => ADP,ATP (M00049)
- Pyrimidine ribonucleotide biosynthesis, UMP => UDP/UTP,CDP/CTP (M00052)
- beta-Oxidation, acyl-CoA synthesis (M00086)
- C1-unit interconversion, prokaryotes (M00140)
- Succinate dehydrogenase, prokaryotes (M00149)
- Citrate cycle, first carbon oxidation, oxaloacetate => 2-oxoglutarate (M00010)
- Citrate cycle, second carbon oxidation, 2-oxoglutarate => oxaloacetate (M00011)
- Glycolysis, core module involving three-carbon compounds (M00002)
- Gluconeogenesis, oxaloacetate => fructose-6P (M00003)
- PRPP biosynthesis, ribose-5P => PRPP (M00005)
- Citrate cycle (TCA cycle, Krebs cycle) (M00009)
- Threonine biosynthesis, aspartate => homoserine => threonine (M00018)
- F420 biosynthesis, archaea (M00378)
- Methylaspartate cycle (M00740)
- Propanoyl-CoA metabolism, propanoyl-CoA => succinyl-CoA (M00741)
- Ornithine biosynthesis, mediated by LysW, glutamate => ornithine (M00763)
- Isoleucine biosynthesis, pyruvate => 2-oxobutanoate (M00535)
- Cytochrome c oxidase, prokaryotes (M00155)
- Glycine cleavage system (M00621)
- Assimilatory nitrate reduction, nitrate => ammonia (M00531)
- Isoleucine biosynthesis, threonine => 2-oxobutanoate => isoleucine (M00570)
- V/A-type ATPase, prokaryotes (M00159)
- Leucine biosynthesis, 2-oxoisovalerate => 2-oxoisocaproate (M00432)
- CAM (Crassulacean acid metabolism), dark (M00168)
- Pyruvate oxidation, pyruvate => acetyl-CoA (M00307)
- Semi-phosphorylative Entner-Doudoroff pathway, gluconate => glycerate-3P (M00308)
- Phosphatidylcholine (PC) biosynthesis, PE => PC (M00091)
- C5 isoprenoid biosynthesis, mevalonate pathway, archaea (M00849)
- Arginine biosynthesis, ornithine => arginine (M00844)
- Molybdenum cofactor biosynthesis, GTP => molybdenum cofactor (M00880)
- Coenzyme A biosynthesis, archaea, 2-oxoisovalerate => 4-phosphopantoate => CoA (M00914)
- Pentose bisphosphate pathway (nucleoside degradation), archaea, nucleoside/NMP => 3-PGA/glycerone phosphate (M00968)
- UDP-GlcNAc biosynthesis, prokaryotes, Fru-6P => UDP-GlcNAc (M00909)
- Pyridoxal phosphate biosynthesis, R5P + glyceraldehyde-3P + glutamine => pyridoxal-P (M00916)
- Biotin biosynthesis, BioU pathway, pimeloyl-ACP/CoA => biotin (M00950)
- Thiamine biosynthesis, archaea, AIR (+ NAD+) => TMP/TPP (M00896)
- Thiamine salvage pathway, HMP/HET => TMP (M00899)
- Bacterioruberin biosynthesis, archaea, lycopene => bacterioruberin (M01041)

## Related pathways
- Glycolysis / Gluconeogenesis; Citrate cycle (TCA cycle); Pentose phosphate pathway; Pentose and glucuronate interconversions; Fructose and mannose metabolism; Galactose metabolism; Ascorbate and aldarate metabolism; Fatty acid biosynthesis; Fatty acid degradation; Steroid biosynthesis; Ubiquinone and other terpenoid-quinone biosynthesis; Oxidative phosphorylation; Arginine biosynthesis; Purine metabolism; Pyrimidine metabolism; Alanine, aspartate and glutamate metabolism; Glycine, serine and threonine metabolism; Monobactam biosynthesis; Cysteine and methionine metabolism; Valine, leucine and isoleucine degradation; Valine, leucine and isoleucine biosynthesis; Lysine biosynthesis; Lysine degradation; Arginine and proline metabolism; Histidine metabolism; Tyrosine metabolism; Phenylalanine metabolism; Chlorocyclohexane and chlorobenzene degradation; Benzoate degradation; Tryptophan metabolism; Phenylalanine, tyrosine and tryptophan biosynthesis; Novobiocin biosynthesis; beta-Alanine metabolism; Taurine and hypotaurine metabolism; Selenocompound metabolism; Cyanoamino acid metabolism; D-Amino acid metabolism; Glutathione metabolism; Starch and sucrose metabolism; Amino sugar and nucleotide sugar metabolism; Streptomycin biosynthesis; Exopolysaccharide biosynthesis; Teichoic acid biosynthesis; Glycerolipid metabolism; Inositol phosphate metabolism; Glycerophospholipid metabolism; alpha-Linolenic acid metabolism; Pyruvate metabolism; Xylene degradation; Chloroalkane and chloroalkene degradation; Naphthalene degradation; Aminobenzoate degradation; Glyoxylate and dicarboxylate metabolism; Propanoate metabolism; Styrene degradation; Butanoate metabolism; C5-Branched dibasic acid metabolism; One carbon pool by folate; Methane metabolism; Carbon fixation by Calvin cycle; Other carbon fixation pathways; Thiamine metabolism; Riboflavin metabolism; Vitamin B6 metabolism; Nicotinate and nicotinamide metabolism; Pantothenate and CoA biosynthesis; Biotin metabolism; Lipoic acid metabolism; Folate biosynthesis; Porphyrin metabolism; Terpenoid backbone biosynthesis; Carotenoid biosynthesis; Pinene, camphor and geraniol degradation; Sesquiterpenoid and triterpenoid biosynthesis; Nitrogen metabolism; Sulfur metabolism; Degradation of flavonoids; Biosynthesis of various plant secondary metabolites
